One subsystem of 2751153.3 (emmamglass/ProbioticsAndWomensHealth), a genome-scale metabolic model of Coprobacter secundus subsp. similis: 19 reactions and 29 genes.
The model file names no subsystems; reactions are grouped by the subsystem or pathway that their identifiers have in BiGG, VMH, KEGG or MetaCyc, so a group may be only a fragment of its pathway.
Gene identifiers with a prefix, such as bcel:BcellWH2_01357, appear to be sequence matches in KEGG and can belong to other species.

1. Rxn0-5234.M.Chlamyexp.L-Allo-Threonine, EC 4.1.2.48, 4.1.2.49, 4.1.2.5
   L-Allothreonine ⇌ Acetaldehyde + Glycine  (cytosol)
   Genes: bcel:BcellWH2_01357

2. Threonine Aldolase, EC 4.1.2.5
   L-Threonine ⇌ Glycine + Acetaldehyde  (cytosol)
   Genes: bcel:BcellWH2_01357

3. 5,10-Methylenetetrahydrofolate:glycine hydroxymethyltransferase, EC 2.1.2.1
   L-Serine + Tetrahydrofolate ⇌ H2O + Glycine + 5-10-Methylenetetrahydrofolate  (cytosol)
   Genes: aji:C0Z10_10315 or bvs:BARVI_09775

4. Phosphoglycerate Dehydrogenase, EC 1.1.1.95
   NAD + 3-Phosphoglycerate ⇌ 3-Phosphonooxypyruvate + NADH + H+  (cytosol)
   Genes: bvs:BARVI_04140

5. 3Php Transaminase, EC 2.6.1.52
   2-Oxoglutarate + phosphoserine ⇌ L-Glutamate + 3-Phosphonooxypyruvate  (cytosol)
   Genes: bvs:BARVI_04135

6. D-Glycerate Dehydrogenase, EC 1.1.1.26, 1.1.1.29, 1.1.1.81
   Glycerate + NAD ⇌ Hydroxypyruvate + NADH + H+  (cytosol)
   Genes: tfo:BFO_0938 or bfr:BF1882

7. Creatine amidinohydrolase, EC 3.5.3.3
   Creatine + H2O → Urea + Sarcosine  (cytosol)
   Genes: apm:HIMB5_00002710 or pub:SAR11_0687

8. SARCOX-RXN, EC 1.5.3.1
   H2O + O2 + Sarcosine → Formaldehyde + H2O2 + Glycine  (cytosol)
   Genes: sen:SACE_5612 or pys:Py04_1677 or mno:Mnod_3391

9. Homoserine Dehydrogenase, EC 1.1.1.3
   L-Homoserine + NAD ⇌ L-Aspartate4-semialdehyde + NADH + H+  (cytosol)
   Genes: bvs:BARVI_06030

10. Homoserine Dehydrogenase, EC 1.1.1.3
   NADP + L-Homoserine ⇌ NADPH + H+ + L-Aspartate4-semialdehyde  (cytosol)
   Genes: bvs:BARVI_06030

11. Aspartate-Semialdehyde Dehydrogenase, EC 1.2.1.11
   NADPH + H+ + 4-Phospho-L-aspartate ⇌ NADP + Phosphate + L-Aspartate4-semialdehyde  (cytosol)
   Genes: bzg:C4H11_07355 or kci:CKCE_0405

12. Aspartate Kinase, EC 2.7.2.4
   ATP + L-Aspartate ⇌ 4-Phospho-L-aspartate + ADP  (cytosol)
   Genes: bvs:BARVI_06030 or bis:DXK01_001880 or pdi:BDI_2021

13. O-Phospho-L-homoserine phospho-lyase (adding water), EC 4.2.3.1, 4.2.99.2
   O-Phospho-L-homoserine + H2O → Phosphate + L-Threonine  (cytosol)
   Genes: bsa:Bacsa_1378

14. R09800, EC 3.5.4.44
   Ectoine + H2O ⇌ (2S)-2-acetamido-4-aminobutanoate  (cytosol)
   Genes: htq:FRZ44_08400

15. L-O-Phosphoserine phosphohydrolase, EC 3.1.3.3
   phosphoserine + H2O → Phosphate + L-Serine  (cytosol)
   Genes: pcat:Pcatena_05720 or bvs:BARVI_04375

16. Cdp-Diacylglycerol:L-Serine 3-Phosphatidyltransferase, EC 2.7.8.8
   L-Serine + CDP-diacylglycerol ⇌ ps_BS + CMP + H+  (cytosol)
   Genes: sand:H3309_10545 or bvs:BARVI_04825

17. Tryptophan Synthase, EC 4.2.1.20
   L-Serine + Indoleglycerol phosphate ⇌ H2O + L-Tryptophan + Glyceraldehyde3-phosphate  (cytosol)
   Genes: dys:G7050_15315 or pdi:BDI_3266 or parc:CI960_06900

18. L-Serine Ammonia-Lyase, EC 4.2.1.13, 4.3.1.17, 4.3.1.19
   L-Serine → NH3 + Pyruvate  (cytosol)
   Genes: bth:BT_4678

19. dihydrolipoylprotein:NAD+ oxidoreductase, EC 1.8.1.4
   Dihydrolipolprotein + NAD ⇌ Lipoylprotein + NADH + H+  (cytosol)
   Genes: nse:NSE_0671 or slg:SLGD_00513

Genes: sand:H3309_10545, bvs:BARVI_04825, bcel:BcellWH2_01357, bvs:BARVI_04140, tfo:BFO_0938, bfr:BF1882, apm:HIMB5_00002710, pub:SAR11_0687, bvs:BARVI_06030, bis:DXK01_001880, pdi:BDI_2021, sen:SACE_5612, pys:Py04_1677, mno:Mnod_3391, bsa:Bacsa_1378, htq:FRZ44_08400, pcat:Pcatena_05720, bvs:BARVI_04375, nse:NSE_0671, slg:SLGD_00513, dys:G7050_15315, pdi:BDI_3266, parc:CI960_06900, aji:C0Z10_10315, bvs:BARVI_09775, bzg:C4H11_07355, kci:CKCE_0405, bvs:BARVI_04135, bth:BT_4678

Subsystem: Glycine, serine and threonine metabolism